# Cardiolipin Biosynthesis CL(18:2(9Z,12Z)/18:2(9Z,12Z)/20:5(5Z,8Z,11Z,14Z,17Z)/20:3(11Z,14Z,17Z)) (SMP0657650)

Organism: Rattus norvegicus
Category: Metabolite Pathway / Metabolic

## Description
Cardiolipin (CL) is an important component of the inner mitochondrial membrane where it constitutes about 20% of the total lipid composition. It is essential for the optimal function of numerous enzymes that are involved in mitochondrial energy metabolism (Wikipedia). Cardiolipin biosynthesis occurs mainly in the mitochondria, but there also exists an alternative synthesis route for CDP-diacylglycerol that takes place in the endoplasmic reticulum. This second route may supplement this pathway. All membrane-localized enzymes are coloured dark green in the image. First, dihydroxyacetone phosphate (or glycerone phosphate) from glycolysis is used by the cytosolic enzyme glycerol-3-phosphate dehydrogenase [NAD(+)] to synthesize sn-glycerol 3-phosphate. Second, the mitochondrial outer membrane enzyme glycerol-3-phosphate acyltransferase esterifies an acyl-group to the sn-1 position of sn-glycerol 3-phosphate to form 1-acyl-sn-glycerol 3-phosphate (lysophosphatidic acid or LPA). Third, the enzyme 1-acyl-sn-glycerol-3-phosphate acyltransferase converts LPA into phosphatidic acid (PA or 1,2-diacyl-sn-glycerol 3-phosphate) by esterifying an acyl-group to the sn-2 position of the glycerol backbone. PA is then transferred to the inner mitochondrial membrane to continue cardiolipin synthesis. Fourth, magnesium-dependent phosphatidate cytidylyltransferase catalyzes the conversion of PA into CDP-diacylglycerol. Fifth, CDP-diacylglycerol--glycerol-3-phosphate 3-phosphatidyltransferase synthesizes phosphatidylglycerophosphate (PGP). Sixth, phosphatidylglycerophosphatase and protein-tyrosine phosphatase dephosphorylates PGP to form phosphatidylglycerol (PG). Last, cardiolipin synthase catalyzes the synthesis of cardiolipin by transferring a phosphatidyl group from a second CDP-diacylglycerol to PG. It requires a divalent metal cation cofactor.

## References
PMID 15057822, PMID 22673903, PMID 15489334, PMID 15632090